# Metabolic pathways - Saccharothrix syringae (part 7 of 10)
KEGG pathway ssyi01100
Organism: Saccharothrix syringae (Prokaryotes > Bacteria > Actinomycetota > Saccharothrix)
Genes are placed on KEGG's reference pathway by orthology. The organism may not use every step.

## Further reactions
Acyl-carrier protein <=> Pantetheine 4'-phosphate. Acyl-carrier protein + H2O <=> Pantetheine 4'-phosphate + Apo-[acyl-carrier protein] (R01623, EC 3.1.4.14). Catalysed by [acyl-carrier-protein] phosphodiesterase: EKG83_36240.
Malonyl-CoA <=> 3-Hydroxyhexadeca-4,6,8,10,12,14-hexaenoyl-[acp]. 8 Malonyl-CoA + 7 NADPH + 7 H+ + Acyl-carrier protein <=> 3-Hydroxyhexadeca-4,6,8,10,12,14-hexaenoyl-[acp] + 8 CoA + 8 CO2 + 6 H2O + 7 NADP+ (R11435). Catalysed by enediyne polyketide synthase: EKG83_13185, EKG83_27920.
Acetoacetyl-CoA <=> Acetoacetate. Succinyl-CoA + Acetoacetate <=> Succinate + Acetoacetyl-CoA (R00410, EC 2.8.3.5). Catalysed by 3-oxoacid CoA-transferase subunit A: EKG83_21900; 3-oxoacid CoA-transferase subunit B: EKG83_21905.
Acetoacetyl-CoA <=> Acetoacetate. ATP + Acetoacetate + CoA <=> AMP + Diphosphate + Acetoacetyl-CoA (R01357, EC 6.2.1.16). Catalysed by acetoacetyl-CoA synthetase: EKG83_00845.
Acetoacetyl-CoA <=> (S)-3-Hydroxybutanoyl-CoA. (S)-3-Hydroxybutanoyl-CoA + NADP+ <=> Acetoacetyl-CoA + NADPH + H+ (R01976, EC 1.1.1.157). Catalysed by 3-hydroxybutyryl-CoA dehydrogenase: EKG83_03190, EKG83_15865, EKG83_31580, EKG83_35065, EKG83_40890.
(S)-3-Hydroxybutanoyl-CoA <=> (R)-3-Hydroxybutanoyl-CoA (R03276, EC 5.1.2.3). Catalysed by 3-hydroxyacyl-CoA dehydrogenase / enoyl-CoA hydratase / 3-hydroxybutyryl-CoA epimerase: EKG83_38195.
Butanoyl-CoA <=> Crotonoyl-CoA. Butanoyl-CoA + NADP+ <=> Crotonoyl-CoA + NADPH + H+ (R09738, EC 1.3.1.86). Catalysed by crotonyl-CoA reductase: ccrA (EKG83_15875), ccrA (EKG83_40835).
3-Oxopropanoate <=> beta-Alanine. beta-Alanine + 2-Oxoglutarate <=> 3-Oxopropanoate + L-Glutamate (R00908, EC 2.6.1.19). Catalysed by 4-aminobutyrate aminotransferase: EKG83_34835; 4-aminobutyrate aminotransferase / (S)-3-amino-2-methylpropionate transaminase / 5-aminovalerate transaminase: gabT.
Methylmalonate <=> (R)-Methylmalonyl-CoA. Methylmalonate + CoA + ATP <=> (R)-Methylmalonyl-CoA + AMP + Diphosphate (R03383, EC 6.2.1.-). Catalysed by malonyl-CoA/methylmalonyl-CoA synthetase: EKG83_43650.
Propanoyl-CoA <=> 2-Methylacetoacetyl-CoA. Propanoyl-CoA + Acetyl-CoA <=> CoA + 2-Methylacetoacetyl-CoA (R00927, EC 2.3.1.16). Catalysed by acetyl-CoA acyltransferase: EKG83_09050.
Propanoyl-CoA <=> Enzyme N6-(S-propyldihydrolipoyl)lysine. Propanoyl-CoA + Enzyme N6-(dihydrolipoyl)lysine <=> CoA + Enzyme N6-(S-propyldihydrolipoyl)lysine (R10998, EC 2.3.1.168). Catalysed by 2-oxoisovalerate dehydrogenase E2 component (dihydrolipoyl transacylase): EKG83_19570, EKG83_45995.
2,5-Dichloro-4-oxohex-2-enedioate <=> 2,5-Dichloro-carboxymethylenebut-2-en-4-olide. 2,5-Dichloro-carboxymethylenebut-2-en-4-olide + H2O <=> 2,5-Dichloro-4-oxohex-2-enedioate (R06835, EC 3.1.1.45). Catalysed by carboxymethylenebutenolidase: EKG83_00825, EKG83_22680, EKG83_23810.
L-Glutamate <=> L-Glutamine. L-Glutamine + H2O <=> L-Glutamate + Ammonia (R00256, EC 3.5.1.2, 6.3.5.5). Catalysed by carbamoyl-phosphate synthase large subunit: EKG83_26435, EKG83_35915; carbamoyl-phosphate synthase small subunit: EKG83_35920; phosphoribosylformylglycinamidine synthase subunit PurQ / glutaminase: purQ.
L-Glutamate <=> D-Glutamate (R00260, EC 5.1.1.3). Catalysed by glutamate racemase: EKG83_05955.
2-Oxoglutarate <=> L-Glutamate. 2 L-Glutamate + NADP+ <=> L-Glutamine + 2-Oxoglutarate + NADPH + H+ (R00114, EC 1.4.1.13). Catalysed by glutamate synthase (NADPH) large chain: EKG83_19485, EKG83_38385; glutamate synthase (NADPH) small chain: EKG83_19480, EKG83_38380.
L-Glutamate <=> (S)-1-Pyrroline-5-carboxylate. (S)-1-Pyrroline-5-carboxylate + NAD+ + 2 H2O <=> L-Glutamate + NADH + H+ (R00707, EC 1.2.1.88). Catalysed by 1-pyrroline-5-carboxylate dehydrogenase: pruA.
2-Oxoglutarate <=> L-Glutamate. L-Glutamate + NAD+ + H2O <=> 2-Oxoglutarate + Ammonia + NADH + H+ (R00243, EC 1.4.1.2). Catalysed by glutamate dehydrogenase: EKG83_06565.
Glycine + 2-Oxoglutarate <=> Glyoxylate + L-Glutamate. Glycine + H2O + Oxygen <=> Glyoxylate + Ammonia + Hydrogen peroxide (R00366, EC 1.4.3.3). Catalysed by D-amino-acid oxidase: EKG83_24655.
(4R)-4-Hydroxy-2-oxoglutarate <=> L-erythro-4-Hydroxyglutamate. L-erythro-4-Hydroxyglutamate + 2-Oxoglutarate <=> (4R)-4-Hydroxy-2-oxoglutarate + L-Glutamate (R05052, EC 2.6.1.1). Catalysed by aspartate aminotransferase: EKG83_25930, EKG83_32995, EKG83_44145.
L-erythro-4-Hydroxyglutamate <=> L-1-Pyrroline-3-hydroxy-5-carboxylate. L-1-Pyrroline-3-hydroxy-5-carboxylate + NAD+ + 2 H2O <=> L-erythro-4-Hydroxyglutamate + NADH + H+ (R04444, EC 1.2.1.88). Catalysed by 1-pyrroline-5-carboxylate dehydrogenase: pruA.
L-erythro-4-Hydroxyglutamate <=> L-1-Pyrroline-3-hydroxy-5-carboxylate. L-1-Pyrroline-3-hydroxy-5-carboxylate + NADP+ + 2 H2O <=> L-erythro-4-Hydroxyglutamate + NADPH + H+ (R04445, EC 1.2.1.88). Catalysed by 1-pyrroline-5-carboxylate dehydrogenase: pruA.
L-erythro-4-Hydroxyglutamate <=> L-4-Hydroxyglutamate semialdehyde. L-erythro-4-Hydroxyglutamate + NADH + H+ <=> L-4-Hydroxyglutamate semialdehyde + NAD+ + H2O (R05051, EC 1.2.1.88). Catalysed by 1-pyrroline-5-carboxylate dehydrogenase: pruA.
Glyoxylate <=> Glycolate. Glycolate + Acceptor <=> Glyoxylate + Reduced acceptor (R00476, EC 1.1.99.14). Catalysed by glycolate dehydrogenase FAD-linked subunit: EKG83_30185, EKG83_45715.
Glycine <=> L-2-Amino-3-oxobutanoic acid. Acetyl-CoA + Glycine <=> CoA + L-2-Amino-3-oxobutanoic acid (R00371, EC 2.3.1.29). Catalysed by glycine C-acetyltransferase: EKG83_13540, EKG83_46370.
Glycine <=> L-Threonine. L-Threonine <=> Glycine + Acetaldehyde (R00751, EC 4.1.2.48). Catalysed by threonine aldolase: EKG83_45515.
L-Threonine <=> L-2-Amino-3-oxobutanoic acid. L-Threonine + NAD+ <=> L-2-Amino-3-oxobutanoic acid + NADH + H+ (R01465, EC 1.1.1.103). Catalysed by threonine 3-dehydrogenase: EKG83_46365.
alpha-Aminopropiononitrile <=> Alanine. alpha-Aminopropiononitrile + 2 H2O <=> Alanine + Ammonia (R03542, EC 3.5.5.1). Catalysed by nitrilase: EKG83_17180.
gamma-Amino-gamma-cyanobutanoate <=> Glutamate. gamma-Amino-gamma-cyanobutanoate + 2 H2O <=> Glutamate + Ammonia (R01887, EC 3.5.5.1). Catalysed by nitrilase: EKG83_17180.
L-Aspartate <=> D-Aspartate (R00491, EC 5.1.1.13). Catalysed by aspartate racemase: EKG83_36570.
(S)-Lactate <=> Acetate. (S)-Lactate + Oxygen <=> Acetate + CO2 + H2O (R00319, EC 1.13.12.4). Catalysed by lactate 2-monooxygenase: EKG83_06315.
Acetate <=> Acetyl adenylate. ATP + Acetate <=> Diphosphate + Acetyl adenylate (R00316, EC 6.2.1.1). Catalysed by acetyl-CoA synthetase: acs, EKG83_28925.
Acetyl adenylate <=> Acetyl-CoA. Acetyl adenylate + CoA <=> AMP + Acetyl-CoA (R00236, EC 6.2.1.1). Catalysed by acetyl-CoA synthetase: acs, EKG83_28925.
Acetaldehyde <=> Acetate. Acetaldehyde + NAD+ + H2O <=> Acetate + NADH + H+ (R00710, EC 1.2.1.3). Catalysed by aldehyde dehydrogenase (NAD+): EKG83_06670, EKG83_42925.
Acetyl phosphate <=> Acetate. Acetyl phosphate + H2O <=> Acetate + Orthophosphate (R00317, EC 3.6.1.7). Catalysed by acylphosphatase: EKG83_39985.
Pyruvate <=> L-Cysteine. L-Cysteine + H2O <=> Hydrogen sulfide + Pyruvate + Ammonia (R00782, EC 4.4.1.1, 4.4.1.13, 4.4.1.28). Catalysed by cystathionine gamma-lyase: EKG83_40170; cysteine-S-conjugate beta-lyase: EKG83_15070; L-cysteine desulfidase: EKG83_44500.
L-Cystine <=> Thiocysteine. L-Cystine + H2O <=> Pyruvate + Ammonia + Thiocysteine (R02408, EC 4.4.1.1, 4.4.1.13). Catalysed by cystathionine gamma-lyase: EKG83_40170; cysteine-S-conjugate beta-lyase: EKG83_15070.
L-Cysteate <=> 3-Sulfopyruvate. L-Cysteate + 2-Oxoglutarate <=> 3-Sulfopyruvate + L-Glutamate (R02433, EC 2.6.1.1). Catalysed by aspartate aminotransferase: EKG83_25930, EKG83_32995, EKG83_44145.
D-Alanine <=> D-Alanyl-D-alanine. ATP + 2 D-Alanine <=> ADP + Orthophosphate + D-Alanyl-D-alanine (R01150, EC 6.3.2.4). Catalysed by D-alanine-D-alanine ligase: EKG83_23265, EKG83_40150, EKG83_46530.
Pyruvate <=> Mercaptopyruvate. Mercaptopyruvate + Thioredoxin <=> Hydrogen sulfide + Pyruvate + Thioredoxin disulfide (R03105, EC 2.8.1.2). Catalysed by thiosulfate/3-mercaptopyruvate sulfurtransferase: EKG83_08530, EKG83_45130.
Pyruvate <=> Acetate. Pyruvate + Ubiquinone + H2O <=> Acetate + Ubiquinol + CO2 (R03145, EC 1.2.5.1). Catalysed by pyruvate dehydrogenase (quinone): EKG83_33145.
3-Sulfinylpyruvate <=> 3-Sulfino-L-alanine. 3-Sulfino-L-alanine + 2-Oxoglutarate <=> 3-Sulfinylpyruvate + L-Glutamate (R02619, EC 2.6.1.1). Catalysed by aspartate aminotransferase: EKG83_25930, EKG83_32995, EKG83_44145.
L-Cysteine + [Enzyme]-cysteine <=> [Enzyme]-S-sulfanylcysteine. [Enzyme]-cysteine + L-Cysteine <=> [Enzyme]-S-sulfanylcysteine + L-Alanine (R07460, EC 2.8.1.7). Catalysed by cysteine desulfurase: EKG83_40495.
Mercaptopyruvate <=> L-Cysteine. L-Cysteine + 2-Oxoglutarate <=> Mercaptopyruvate + Glutamate (R00896, EC 2.6.1.1). Catalysed by aspartate aminotransferase: EKG83_25930, EKG83_32995, EKG83_44145.
Phosphoenolpyruvate <=> Pyruvate. Nucleoside triphosphate + Pyruvate <=> NDP + Phosphoenolpyruvate (R02320, EC 2.7.1.40). Catalysed by pyruvate kinase: pyk.
Phosphoenolpyruvate <=> Enolpyruvoyl-2-diphospho-5'-guanosine. Phosphoenolpyruvate + GTP <=> Enolpyruvoyl-2-diphospho-5'-guanosine + Diphosphate (R12646, EC 2.7.7.105). Catalysed by 2-phospho-L-lactate/phosphoenolpyruvate guanylyltransferase: cofC.
Enolpyruvoyl-2-diphospho-5'-guanosine <=> Dehydro coenzyme F420-0. Enolpyruvoyl-2-diphospho-5'-guanosine + 7,8-Didemethyl-8-hydroxy-5-deazariboflavin <=> GMP + Dehydro coenzyme F420-0 (R12648, EC 2.7.8.28). Catalysed by LPPG:FO 2-phospho-L-lactate transferase: EKG83_42415.
Dehydro coenzyme F420-0 <=> Coenzyme F420-0. Coenzyme F420-0 + FMN <=> Dehydro coenzyme F420-0 + Reduced FMN (R12720, EC 1.3.8.17). Catalysed by dehydro coenzyme F420 reductase / coenzyme F420-0:L-glutamate ligase / coenzyme F420-1:gamma-L-glutamate ligase: EKG83_42420.
Oxaloacetate <=> L-Aspartate. L-Aspartate + H2O + Oxygen <=> Oxaloacetate + Ammonia + Hydrogen peroxide (R00357, EC 1.4.3.16). Catalysed by L-aspartate oxidase: EKG83_38560.
2-Oxoglutarate <=> Succinyl-CoA. 2-Oxoglutarate + CoA + NAD+ <=> Succinyl-CoA + CO2 + NADH + H+ (R08549, EC 1.2.1.105). Catalysed by dihydrolipoyl dehydrogenase: lpdA; multifunctional 2-oxoglutarate metabolism enzyme: EKG83_41945.
D-Glutamate <=> D-Glutamine. D-Glutamine + H2O <=> D-Glutamate + Ammonia (R01579, EC 3.5.1.2). Catalysed by phosphoribosylformylglycinamidine synthase subunit PurQ / glutaminase: purQ.
(3S)-Citramalyl-CoA <=> (S)-2-Methylmalate. Succinyl-CoA + (S)-2-Methylmalate <=> Succinate + (3S)-Citramalyl-CoA (R03154, EC 2.8.3.22). Catalysed by itaconate CoA-transferase: EKG83_06775.
trans,trans-Farnesyl diphosphate <=> (1E,4S,5E,7R)-Germacra-1(10),5-dien-11-ol. trans,trans-Farnesyl diphosphate + H2O <=> (1E,4S,5E,7R)-Germacra-1(10),5-dien-11-ol + Diphosphate (R07647, EC 4.2.3.22). Catalysed by germacradienol/geosmin synthase: EKG83_05700.
5'-Methylthioadenosine <=> 5'-S-Methyl-5'-thioinosine. 5'-Methylthioadenosine + H2O <=> 5'-S-Methyl-5'-thioinosine + Ammonia (R09660, EC 3.5.4.31). Catalysed by 5-methylthioadenosine/S-adenosylhomocysteine deaminase: EKG83_46195.
Succinate semialdehyde <=> 2,4-Dihydroxyhept-2-enedioate. Succinate semialdehyde + Pyruvate <=> 2,4-Dihydroxyhept-2-enedioate (R01647, EC 4.1.2.52). Catalysed by 4-hydroxy-2-oxoheptanedioate aldolase: EKG83_10100.
2-Methylpropanoyl-CoA <=> 2-Methylprop-2-enoyl-CoA. 2-Methylpropanoyl-CoA + Acceptor <=> 2-Methylprop-2-enoyl-CoA + Reduced acceptor (R02661, EC 1.3.8.5, 1.3.8.7). Catalysed by acyl-CoA dehydrogenase: EKG83_09195, EKG83_11250, EKG83_23770, EKG83_27335; short-chain 2-methylacyl-CoA dehydrogenase: EKG83_41780.
2-Methylprop-2-enoyl-CoA <=> (S)-3-Hydroxyisobutyryl-CoA. 2-Methylprop-2-enoyl-CoA + H2O <=> (S)-3-Hydroxyisobutyryl-CoA (R04224, EC 4.2.1.17). Catalysed by enoyl-CoA hydratase: EKG83_40625, EKG83_44275; 3-hydroxyacyl-CoA dehydrogenase / enoyl-CoA hydratase / 3-hydroxybutyryl-CoA epimerase: EKG83_38195.
(S)-3-Hydroxyisobutyrate <=> (S)-Methylmalonate semialdehyde. (S)-3-Hydroxyisobutyrate + NAD+ <=> (S)-Methylmalonate semialdehyde + NADH + H+ (R05066, EC 1.1.1.31). Catalysed by 3-hydroxyisobutyrate dehydrogenase: EKG83_10850, EKG83_19385.
(S)-Methylmalonate semialdehyde <=> Propanoyl-CoA. (S)-Methylmalonate semialdehyde + CoA + NAD+ <=> Propanoyl-CoA + CO2 + NADH + H+ (R00935, EC 1.2.1.27). Catalysed by malonate-semialdehyde dehydrogenase (acetylating) / methylmalonate-semialdehyde dehydrogenase: mmsA.
(S)-Methylmalonate semialdehyde <=> Methylmalonate. (S)-Methylmalonate semialdehyde + NAD+ + H2O <=> Methylmalonate + NADH + H+ (R03869, EC 1.2.1.3). Catalysed by aldehyde dehydrogenase (NAD+): EKG83_06670, EKG83_42925.
(S)-Methylmalonate semialdehyde <=> L-3-Aminoisobutanoate. L-3-Aminoisobutanoate + 2-Oxoglutarate <=> (S)-Methylmalonate semialdehyde + L-Glutamate (R04188, EC 2.6.1.22). Catalysed by 4-aminobutyrate aminotransferase / (S)-3-amino-2-methylpropionate transaminase / 5-aminovalerate transaminase: gabT.
2-Methylpropanoyl-CoA <=> [Dihydrolipoyllysine-residue (2-methylpropanoyl)transferase] S-(2-methylpropanoyl)dihydrolipoyllysine. 2-Methylpropanoyl-CoA + Enzyme N6-(dihydrolipoyl)lysine <=> CoA + [Dihydrolipoyllysine-residue (2-methylpropanoyl)transferase] S-(2-methylpropanoyl)dihydrolipoyllysine (R02662, EC 2.3.1.168). Catalysed by 2-oxoisovalerate dehydrogenase E2 component (dihydrolipoyl transacylase): EKG83_19570, EKG83_45995.
D-Phenylalanine <=> Phenylpyruvate. D-Phenylalanine + H2O + Quinone <=> Phenylpyruvate + Ammonia + Hydroquinone (R01374, EC 1.4.5.1). Catalysed by D-amino-acid dehydrogenase: EKG83_16795.
Phenylpyruvate <=> 2-Hydroxyphenylacetate. Phenylpyruvate + Oxygen <=> 2-Hydroxyphenylacetate + CO2 (R01372, EC 1.13.11.27). Catalysed by 4-hydroxyphenylpyruvate dioxygenase: hppD.
2-Phenylacetamide <=> Phenylacetic acid. 2-Phenylacetamide + H2O <=> Phenylacetic acid + Ammonia (R02540, EC 3.5.1.4). Catalysed by amidase: EKG83_10845, EKG83_13595, EKG83_23870, EKG83_30250, EKG83_33235, EKG83_34430.
Maleylpyruvate <=> 3-Fumarylpyruvate (R03868, EC 5.2.1.4). Catalysed by maleylpyruvate isomerase: EKG83_08475, EKG83_12405, EKG83_37540.
L-Phenylalanine <=> 2-Phenylacetamide. L-Phenylalanine + Oxygen <=> 2-Phenylacetamide + CO2 (R00698, EC 1.11.1.21). Catalysed by catalase-peroxidase: katG (EKG83_16655).
L-Phenylalanine <=> Phenethylamine. L-Phenylalanine <=> Phenethylamine + CO2 (R00699, EC 4.1.1.28). Catalysed by aromatic-L-amino-acid/L-tryptophan decarboxylase: EKG83_38335.
L-Phenylalanine <=> L-Tyrosine. Tetrahydrobiopterin + L-Phenylalanine + Oxygen <=> Dihydrobiopterin + L-Tyrosine + H2O (R01795, EC 1.14.16.1). Catalysed by phenylalanine-4-hydroxylase: EKG83_18200.
L-Tyrosine + 3,4-Dihydroxy-L-phenylalanine <=> Dopaquinone. 3,4-Dihydroxy-L-phenylalanine + L-Tyrosine + Oxygen <=> Dopaquinone + 3,4-Dihydroxy-L-phenylalanine + H2O (R02078, EC 1.14.18.1). Catalysed by tyrosinase: EKG83_17370.
3-(4-Hydroxyphenyl)pyruvate <=> (S)-4-Hydroxymandelate. 3-(4-Hydroxyphenyl)pyruvate + Oxygen <=> (S)-4-Hydroxymandelate + CO2 (R06632, EC 1.13.11.46). Catalysed by 4-hydroxymandelate synthase: hppD (EKG83_29580), hppD (EKG83_30955).
(S)-4-Hydroxymandelate <=> 4-Hydroxyphenylglyoxylate. (S)-4-Hydroxymandelate + Oxygen <=> 4-Hydroxyphenylglyoxylate + Hydrogen peroxide (R06633, EC 1.1.3.46). Catalysed by 4-hydroxymandelate oxidase: EKG83_30070, EKG83_30930.
4-Hydroxyphenylglyoxylate <=> L-4-Hydroxyphenylglycine. 4-Hydroxyphenylglyoxylate + L-Tyrosine <=> L-4-Hydroxyphenylglycine + 3-(4-Hydroxyphenyl)pyruvate (R06626, EC 2.6.1.103). Catalysed by (S)-3,5-dihydroxyphenylglycine transaminase: EKG83_29585, EKG83_30970.
4-Hydroxyphenylacetate <=> 3,4-Dihydroxyphenylacetate. 4-Hydroxyphenylacetate + Oxygen + NADH + H+ <=> 3,4-Dihydroxyphenylacetate + NAD+ + H2O (R02698, EC 1.14.14.9). Catalysed by 4-hydroxyphenylacetate 3-monooxygenase: EKG83_30765.
Mandelonitrile <=> Prunasin. Prunasin + H2O <=> Mandelonitrile + D-Glucose (R02558, EC 3.2.1.21). Catalysed by beta-glucosidase: EKG83_07040, EKG83_11040, EKG83_27365, EKG83_27385, EKG83_28705, EKG83_29505, EKG83_32135, EKG83_32415, EKG83_34470, EKG83_34485, EKG83_41340; beta-glucosidase: EKG83_00175, EKG83_11075, EKG83_11680, EKG83_33500, EKG83_38240.
Prunasin <=> Amygdalin. Prunasin + D-Glucose <=> Amygdalin + H2O (R02985, EC 3.2.1.21). Catalysed by beta-glucosidase: EKG83_07040, EKG83_11040, EKG83_27365, EKG83_27385, EKG83_28705, EKG83_29505, EKG83_32135, EKG83_32415, EKG83_34470, EKG83_34485, EKG83_41340; beta-glucosidase: EKG83_00175, EKG83_11075, EKG83_11680, EKG83_33500, EKG83_38240.
Isoquercitrin <=> Rutin. Rutin + H2O <=> Isoquercitrin + beta-L-Rhamnose (R13063, EC 3.2.1.40). Catalysed by alpha-L-rhamnosidase: EKG83_27370.
Quercetin <=> Isoquercitrin. Isoquercitrin + H2O <=> Quercetin + beta-D-Glucose (R13065, EC 3.2.1.21). Catalysed by beta-glucosidase: EKG83_07040, EKG83_11040, EKG83_27365, EKG83_27385, EKG83_28705, EKG83_29505, EKG83_32135, EKG83_32415, EKG83_34470, EKG83_34485, EKG83_41340; beta-glucosidase: EKG83_00175, EKG83_11075, EKG83_11680, EKG83_33500, EKG83_38240.
Feruloyl-CoA <=> 4-Hydroxy-3-methoxyphenyl-beta-hydroxypropanoyl-CoA. Feruloyl-CoA + H2O <=> 4-Hydroxy-3-methoxyphenyl-beta-hydroxypropanoyl-CoA (R05772, EC 4.1.2.61). Catalysed by feruloyl-CoA hydratase/lyase: EKG83_28030.
4-Hydroxy-3-methoxyphenyl-beta-hydroxypropanoyl-CoA <=> 4-Hydroxy-3-methoxy-benzaldehyde. 4-Hydroxy-3-methoxyphenyl-beta-hydroxypropanoyl-CoA <=> 4-Hydroxy-3-methoxy-benzaldehyde + Acetyl-CoA (R05773, EC 4.1.2.61). Catalysed by feruloyl-CoA hydratase/lyase: EKG83_28030.
4-Hydroxy-3-methoxy-benzaldehyde <=> Vanillate. 4-Hydroxy-3-methoxy-benzaldehyde + NAD+ + H2O <=> Vanillate + NADH + H+ (R05699, EC 1.2.1.67). Catalysed by vanillin dehydrogenase: EKG83_33900.
Ferulate <=> Feruloyl-CoA. Ferulate + CoA + ATP <=> Feruloyl-CoA + Products of ATP breakdown (R05744, EC 6.2.1.34). Catalysed by trans-feruloyl-CoA synthase: EKG83_20670.
4-Coumaryl alcohol <=> p-Hydroxyphenyl lignin (R04007, EC 1.11.1.21). Catalysed by catalase-peroxidase: katG.
Coniferyl alcohol <=> Guaiacyl lignin (R02596, EC 1.11.1.21). Catalysed by catalase-peroxidase: katG.
Sinapyl alcohol <=> Syringyl lignin (R03919, EC 1.11.1.21). Catalysed by catalase-peroxidase: katG.
Itaconate <=> Itaconyl-CoA. ATP + Itaconate + CoA <=> ADP + Orthophosphate + Itaconyl-CoA (R02404, EC 6.2.1.5). Catalysed by succinyl-CoA synthetase alpha subunit: sucD; succinyl-CoA synthetase beta subunit: EKG83_43435.
Itaconate <=> Itaconyl-CoA. Succinyl-CoA + Itaconate <=> Succinate + Itaconyl-CoA (R02407, EC 2.8.3.-). Catalysed by itaconate CoA-transferase: EKG83_06775.
2-Deoxy-5-keto-D-gluconic acid 6-phosphate <=> 2-Deoxy-5-keto-D-gluconic acid. 2-Deoxy-5-keto-D-gluconic acid + ATP <=> 2-Deoxy-5-keto-D-gluconic acid 6-phosphate + ADP (R05661, EC 2.7.1.92). Catalysed by 5-dehydro-2-deoxygluconokinase: iolC (EKG83_45235).
D-Fructose 6-phosphate <=> D-Fructose 1,6-bisphosphate. Diphosphate + D-Fructose 6-phosphate <=> Orthophosphate + D-Fructose 1,6-bisphosphate (R00764, EC 2.7.1.90). Catalysed by ATP-dependent phosphofructokinase / diphosphate-dependent phosphofructokinase: EKG83_08115.
D-Ribulose 5-phosphate <=> D-Ribulose. ATP + D-Ribulose <=> ADP + D-Ribulose 5-phosphate (R01526, EC 2.7.1.16). Catalysed by L-ribulokinase: araB (EKG83_12230).
GTP <=> Guanosine 3'-diphosphate 5'-triphosphate. ATP + GTP <=> AMP + Guanosine 3'-diphosphate 5'-triphosphate (R00429, EC 2.7.6.5). Catalysed by GTP diphosphokinase / guanosine-3',5'-bis(diphosphate) 3'-diphosphatase: EKG83_11160; GTP pyrophosphokinase: EKG83_33795.
Guanosine 3'-diphosphate 5'-triphosphate <=> Guanosine 3',5'-bis(diphosphate). Guanosine 3'-diphosphate 5'-triphosphate + H2O <=> Guanosine 3',5'-bis(diphosphate) + Orthophosphate (R03409, EC 3.6.1.11, 3.6.1.40). Catalysed by exopolyphosphatase / guanosine-5'-triphosphate,3'-diphosphate pyrophosphatase: EKG83_03575, EKG83_18390, EKG83_44715.
Guanosine 3',5'-bis(diphosphate) <=> GDP. Guanosine 3',5'-bis(diphosphate) + H2O <=> GDP + Diphosphate (R00336, EC 3.1.7.2). Catalysed by GTP diphosphokinase / guanosine-3',5'-bis(diphosphate) 3'-diphosphatase: EKG83_11160.
GDP <=> GTP. GTP + Pyruvate <=> GDP + Phosphoenolpyruvate (R00430, EC 2.7.1.40). Catalysed by pyruvate kinase: pyk.
GTP <=> 3',5'-Cyclic GMP. GTP <=> 3',5'-Cyclic GMP + Diphosphate (R00434, EC 4.6.1.1). Catalysed by adenylate cyclase: EKG83_05935; adenylate cyclase, class 2: EKG83_09825, cyaB (EKG83_26090), cyaB (EKG83_39695).
Guanine <=> GMP. GMP + Diphosphate <=> Guanine + 5-Phospho-alpha-D-ribose 1-diphosphate (R01229, EC 2.4.2.8). Catalysed by hypoxanthine phosphoribosyltransferase: hpt (EKG83_01635).
Xanthine <=> Xanthosine 5'-phosphate. Xanthosine 5'-phosphate + Diphosphate <=> Xanthine + 5-Phospho-alpha-D-ribose 1-diphosphate (R02142, EC 2.4.2.8). Catalysed by hypoxanthine phosphoribosyltransferase: hpt.
Xanthosine 5'-phosphate <=> Xanthosine. Xanthosine 5'-phosphate + H2O <=> Xanthosine + Orthophosphate (R02719, EC 3.1.3.5). Catalysed by 5'-nucleotidase: EKG83_00795; 5'-nucleotidase: EKG83_02480; 5'/3'-nucleotidase: EKG83_24305.
Xanthosine <=> Xanthine. Xanthosine + Orthophosphate <=> Xanthine + alpha-D-Ribose 1-phosphate (R02297, EC 2.4.2.1). Catalysed by purine-nucleoside phosphorylase: EKG83_42820.
dGTP <=> dGMP. dGTP + H2O <=> dGMP + Diphosphate (R01855, EC 3.6.1.-). Catalysed by XTP/dITP diphosphohydrolase: rdgB (EKG83_05985).
dGTP <=> Deoxyguanosine. dGTP + H2O <=> Deoxyguanosine + Triphosphate (R01856, EC 3.1.5.1). Catalysed by dGTPase: EKG83_07385, dgt (EKG83_35455).
Deoxyguanosine <=> dGMP. dGMP + H2O <=> Deoxyguanosine + Orthophosphate (R01968, EC 3.1.3.5). Catalysed by 5'-nucleotidase: EKG83_00795; 5'-nucleotidase: EKG83_02480; 5'/3'-nucleotidase: EKG83_24305.
Deoxyguanosine <=> Guanine. Deoxyguanosine + Orthophosphate <=> Guanine + 2-Deoxy-D-ribose 1-phosphate (R01969, EC 2.4.2.1). Catalysed by purine-nucleoside phosphorylase: EKG83_42820.
Tetrahydrofolate <=> 10-Formyltetrahydrofolate. 10-Formyltetrahydrofolate + H2O <=> Formate + Tetrahydrofolate (R00944, EC 3.5.1.10). Catalysed by formyltetrahydrofolate deformylase: purU (EKG83_44810).
Folinic acid <=> 5,10-Methenyltetrahydrofolate. ATP + Folinic acid + H+ <=> ADP + Orthophosphate + 5,10-Methenyltetrahydrofolate (R02301, EC 6.3.3.2). Catalysed by 5-formyltetrahydrofolate cyclo-ligase: EKG83_03275.
Tetrahydrofolate <=> 10-Formyltetrahydrofolate. L-Methionyl-tRNA + 10-Formyltetrahydrofolate <=> Tetrahydrofolate + N-Formylmethionyl-tRNA (R03940, EC 2.1.2.9). Catalysed by methionyl-tRNA formyltransferase: EKG83_06425, EKG83_35850.
Tetrahydrofolate <=> 5,10-Methenyltetrahydrofolate. 5'-Phosphoribosylglycinamide + 5,10-Methenyltetrahydrofolate + H2O <=> 5'-Phosphoribosyl-N-formylglycinamide + Tetrahydrofolate (R04326, EC 2.1.2.2). Catalysed by phosphoribosylglycinamide formyltransferase 1: EKG83_43415.
L-Methionine <=> Methanethiol. O-Acetyl-L-homoserine + Methanethiol <=> L-Methionine + Acetate (R00651, EC 2.5.1.49). Catalysed by O-acetylhomoserine (thiol)-lyase: EKG83_28270, EKG83_41845.
Methanethiol <=> Hydrogen sulfide. Methanethiol + Oxygen + H2O <=> Hydrogen sulfide + Formaldehyde + Hydrogen peroxide (R01851, EC 1.8.3.4). Catalysed by methanethiol oxidase: EKG83_13255.
Thiosulfate <=> Sulfite. Thiosulfate + Cyanide ion <=> Sulfite + Thiocyanate (R01931, EC 2.8.1.1). Catalysed by thiosulfate/3-mercaptopyruvate sulfurtransferase: EKG83_08530, EKG83_45130.
Adenylyl sulfate <=> P1,P4-Bis(5'-adenosyl)tetraphosphate. Adenylyl sulfate + ATP <=> Sulfate + P1,P4-Bis(5'-adenosyl)tetraphosphate (R01618, EC 2.7.7.53). Catalysed by ATP adenylyltransferase: EKG83_34965.
Adenosine <=> Adenine. Adenosine + Orthophosphate <=> Adenine + alpha-D-Ribose 1-phosphate (R01561, EC 2.4.2.1). Catalysed by purine-nucleoside phosphorylase: EKG83_42820; purine-nucleoside/S-methyl-5'-thioadenosine phosphorylase / adenosine deaminase: pgeF.
AMP <=> Adenine. AMP + Diphosphate <=> Adenine + 5-Phospho-alpha-D-ribose 1-diphosphate (R00190, EC 2.4.2.7). Catalysed by adenine phosphoribosyltransferase: EKG83_11155.
P1,P4-Bis(5'-adenosyl)tetraphosphate <=> ADP. ADP + ATP <=> Orthophosphate + P1,P4-Bis(5'-adenosyl)tetraphosphate (R00126, EC 2.7.7.53). Catalysed by ATP adenylyltransferase: EKG83_34965.
ATP <=> 3',5'-Cyclic AMP. ATP <=> 3',5'-Cyclic AMP + Diphosphate (R00089, EC 4.6.1.1). Catalysed by adenylate cyclase: EKG83_05935; adenylate cyclase, class 2: EKG83_09825, cyaB.
3',5'-Cyclic AMP <=> AMP. 3',5'-Cyclic AMP + H2O <=> AMP (R00191, EC 3.1.4.53). Catalysed by 3',5'-cyclic-AMP phosphodiesterase: EKG83_23585.
dATP <=> dADP. dATP + Pyruvate <=> dADP + Phosphoenolpyruvate (R01138, EC 2.7.1.40). Catalysed by pyruvate kinase: pyk.
dADP <=> dAMP. ATP + dAMP <=> ADP + dADP (R01547, EC 2.7.4.3). Catalysed by adenylate kinase: EKG83_43870.
dAMP <=> Deoxyadenosine. dAMP + H2O <=> Deoxyadenosine + Orthophosphate (R02088, EC 3.1.3.5). Catalysed by 5'-nucleotidase: EKG83_00795; 5'-nucleotidase: EKG83_02480; 5'/3'-nucleotidase: EKG83_24305.
Deoxyadenosine <=> Deoxyinosine. Deoxyadenosine + H2O <=> Deoxyinosine + Ammonia (R02556, EC 3.5.4.4). Catalysed by adenosine deaminase: EKG83_30480, EKG83_43005.
Deoxyadenosine <=> Adenine. Deoxyadenosine + Orthophosphate <=> Adenine + 2-Deoxy-D-ribose 1-phosphate (R02557, EC 2.4.2.1). Catalysed by purine-nucleoside phosphorylase: EKG83_42820.
Dimethyl sulfone <=> Methanesulfonic acid. Dimethyl sulfone + 2 Reduced FMN + 2 Oxygen <=> Methanesulfonic acid + Formaldehyde + 2 FMN + 2 H2O (R10203, EC 1.14.14.35). Catalysed by dimethylsulfone monooxygenase: sfnG (EKG83_10470).
Methanesulfonic acid <=> Sulfite. Methanesulfonic acid + Reduced FMN + Oxygen <=> FMN + Sulfite + H2O + Formaldehyde (R10206, EC 1.14.14.34, 1.14.14.5). Catalysed by FMN reductase: EKG83_01265, ssuE (EKG83_04655), EKG83_30500, EKG83_33435; alkanesulfonate monooxygenase: EKG83_30120, EKG83_30160, EKG83_45600.
L-Methionine <=> Methanethiol. L-Methionine + H2O <=> Methanethiol + Ammonia + 2-Oxobutanoate (R00654, EC 4.4.1.11). Catalysed by methionine-gamma-lyase: EKG83_34775.
Cob(I)yrinate a,c diamide <=> Adenosyl cobyrinate a,c diamide. Cob(I)yrinate a,c diamide + ATP <=> Adenosyl cobyrinate a,c diamide + Triphosphate (R05220, EC 2.5.1.17). Catalysed by cob(I)alamin adenosyltransferase: EKG83_40975; cob(I)alamin adenosyltransferase: cobO.
1-(5'-Phosphoribosyl)-5-amino-4-imidazolecarboxamide <=> 5-Amino-4-imidazolecarboxyamide. 1-(5'-Phosphoribosyl)-5-amino-4-imidazolecarboxamide + Diphosphate <=> 5-Amino-4-imidazolecarboxyamide + 5-Phospho-alpha-D-ribose 1-diphosphate (R04378, EC 2.4.2.7). Catalysed by adenine phosphoribosyltransferase: EKG83_11155.
Hypoxanthine <=> Deoxyinosine. Deoxyinosine + Orthophosphate <=> Hypoxanthine + 2-Deoxy-D-ribose 1-phosphate (R02748, EC 2.4.2.1). Catalysed by purine-nucleoside phosphorylase: EKG83_42820.
IMP <=> Hypoxanthine. IMP + Diphosphate <=> Hypoxanthine + 5-Phospho-alpha-D-ribose 1-diphosphate (R01132, EC 2.4.2.8). Catalysed by hypoxanthine phosphoribosyltransferase: hpt.
IMP <=> GMP. IMP + Ammonia + NADP+ <=> GMP + NADPH + H+ (R01134, EC 1.7.1.7). Catalysed by GMP reductase: EKG83_03795.
Dimethylallyl diphosphate <=> tRNA containing 6-isopentenyladenosine. Dimethylallyl diphosphate + tRNA adenine <=> Diphosphate + tRNA containing 6-isopentenyladenosine (R01122, EC 2.5.1.75). Catalysed by tRNA dimethylallyltransferase: miaA (EKG83_08385).
3-Methyl-2-oxobutanoic acid <=> [Dihydrolipoyllysine-residue (2-methylpropanoyl)transferase] S-(2-methylpropanoyl)dihydrolipoyllysine. 3-Methyl-2-oxobutanoic acid + Enzyme N6-(lipoyl)lysine <=> [Dihydrolipoyllysine-residue (2-methylpropanoyl)transferase] S-(2-methylpropanoyl)dihydrolipoyllysine + CO2 (R01701, EC 1.2.4.4). Catalysed by 2-oxoisovalerate dehydrogenase E1 component subunit alpha: EKG83_19560, pdhA; 2-oxoisovalerate dehydrogenase E1 component subunit beta: EKG83_19565, EKG83_46000.
2-Oxobutanoate <=> 2-(alpha-Hydroxypropyl)thiamine diphosphate. 2-Oxobutanoate + Thiamin diphosphate <=> 2-(alpha-Hydroxypropyl)thiamine diphosphate + CO2 (R10996, EC 1.2.4.4). Catalysed by 2-oxoisovalerate dehydrogenase E1 component subunit alpha: EKG83_19560, pdhA; 2-oxoisovalerate dehydrogenase E1 component subunit beta: EKG83_19565, EKG83_46000.
2-(alpha-Hydroxypropyl)thiamine diphosphate <=> Enzyme N6-(S-propyldihydrolipoyl)lysine. 2-(alpha-Hydroxypropyl)thiamine diphosphate + Enzyme N6-(lipoyl)lysine <=> Enzyme N6-(S-propyldihydrolipoyl)lysine + Thiamin diphosphate (R10997, EC 1.2.4.4). Catalysed by 2-oxoisovalerate dehydrogenase E1 component subunit alpha: EKG83_19560, pdhA; 2-oxoisovalerate dehydrogenase E1 component subunit beta: EKG83_19565, EKG83_46000.
